Pseudomonas_SEED_model (YongNie-PKU/GSMM-models): Pantothenate and CoA biosynthesis
Organism: an organism or community that the file does not name
13 reactions and 13 genes.
The model file names no subsystems; reactions are grouped by the subsystem or pathway that their identifiers have in BiGG, VMH, KEGG or MetaCyc, so a group may be only a fragment of its pathway.

1. pantetheine amidohydrolase, EC 3.5.1.92
   H2O + Pantetheine ⇌ PAN + Cysteamine  (cytosol_0)
   Genes: ENSB:M4Q_wk5t3qjXl8d

2. ATP:pantothenate 4'-phosphotransferase, EC 2.7.1.33
   ATP + PAN ⇌ ADP + H+ + 4-phosphopantothenate  (cytosol_0)
   Genes: ENSB:9Bly6Tyesknq1IP

3. 4 Phosphopantothenate L cysteine ligase, EC 6.3.2.5
   CTP + L-Cysteine + 4-phosphopantothenate → PPi + CMP + 2 H+ + (R)-4'-Phosphopantothenoyl-L-cysteine  (cytosol_0)
   Genes: ENSB:3Nxgq1NtOXavV2r

4. N-[(R)-4'-Phosphopantothenoyl]-L-cysteine carboxy-lyase, EC 4.1.1.36
   H+ + (R)-4'-Phosphopantothenoyl-L-cysteine → CO2 + Phosphopantetheine  (cytosol_0)
   Genes: ENSB:3Nxgq1NtOXavV2r and ENSB:3Nxgq1NtOXavV2r

5. ATP:pantetheine-4'-phosphate adenylyltransferase, EC 2.7.7.3
   ATP + Phosphopantetheine ⇌ PPi + Dephospho-CoA  (cytosol_0)
   Genes: ENSB:0k6k0l-o0n8ivd-

6. ATP:dephospho-CoA 3'-phosphotransferase, EC 2.7.1.24
   ATP + Dephospho-CoA → ADP + CoA + H+  (cytosol_0)
   Genes: ENSB:bqFhQSE6OrrUfiD

7. 4 Phosphopantothenate L cysteine ligase, EC 6.3.2.5, 6.3.2.51
   ATP + L-Cysteine + 4-phosphopantothenate → PPi + AMP + 2 H+ + (R)-4'-Phosphopantothenoyl-L-cysteine  (cytosol_0)
   Genes: ENSB:3Nxgq1NtOXavV2r

8. Pantoate NADP plus 2 oxidoreductase, EC 1.1.1.169
   NADP + Pantoate ⇌ NADPH + H+ + 2-Dehydropantoate  (cytosol_0)
   Genes: (ENSB:sX3v43jJDbQHbd9 or ENSB:h3zGYvqvST8f6eD or ENSB:jJzJoiLI8bi2lHm) or (ENSB:sX3v43jJDbQHbd9 or ENSB:jJzJoiLI8bi2lHm or ENSB:h3zGYvqvST8f6eD)

9. 5 10 Methylenetetrahydrofolate 3 methyl 2 oxobutanoate hydroxymethyltransferase, EC 2.1.2.11
   H2O + 3-Methyl-2-oxobutanoate + 5-10-Methylenetetrahydrofolate ⇌ Tetrahydrofolate + 2-Dehydropantoate  (cytosol_0)
   Genes: ENSB:C0cyr6zyBdPZq6F or ENSB:njBAY58NAoWjfZl

10. 2,3-Dihydroxy-3-methylbutanoate:NADP+ oxidoreductase (isomerizing), EC 1.1.1.86
   NADPH + H+ + ALCTT → NADP + 2,3-Dihydroxy-isovalerate  (cytosol_0)
   Genes: unknown gene

11. 2,3-Dihydroxy-3-methylbutanoate hydro-lyase, EC 4.2.1.9
   2,3-Dihydroxy-isovalerate → H2O + 3-Methyl-2-oxobutanoate  (cytosol_0)
   Genes: ENSB:MvVi0reDNxa05-8

12. [Acyl-carrier-protein] 4'-pantetheine-phosphohydrolase, EC 3.1.4.14
   H2O + ACP → 2 H+ + Phosphopantetheine + apo-ACP  (cytosol_0)
   Genes: ENSB:zPMgzOaqfKqqvd8

13. CoA:apo-[acyl-carrier-protein] pantetheinephosphotransferase, EC 2.7.8.-, 2.7.8.7
   CoA + apo-ACP ⇌ Adenosine 3-5-bisphosphate + ACP  (cytosol_0)
   Genes: ENSB:ZpGnadWaqS5rMnV